De Novo Triacylglycerol Biosynthesis TG(18:2(9Z,12Z)/18:2(9Z,12Z)/22:1(13Z)) (SMP0075393, PW076409)

Organism: Bos taurus
Category: Metabolite Pathway / Metabolic

Summary
A triglyceride (TG, triacylglycerol, TAG, or triacylglyceride) is an ester derived from glycerol and three fatty acids. Triglycerides are the main constituents of body fat in humans and other animals, as well as vegetable fat. They are also present in the blood to enable the bidirectional transference of adipose fat and blood glucose from the liver, and are a major component of human skin oils (Wikipedia). De novo biosynthesis of triglycerides is also known as the phosphatidic acid pathway, and it is mainly associated with the liver and adipose tissue. All membrane-localized enzymes are coloured dark green in the image. First, dihydroxyacetone phosphate (or glycerone phosphate) from glycolysis is used by the cytosolic enzyme glycerol-3-phosphate dehydrogenase [NAD(+)] to synthesize sn-glycerol 3-phosphate. Second, the mitochondrial outer membrane enzyme glycerol-3-phosphate acyltransferase esterifies an acyl-group to the sn-1 position of sn-glycerol 3-phosphate to form 1-acyl-sn-glycerol 3-phosphate (lysophosphatidic acid or LPA). The next three steps are localized to the endoplasmic reticulum membrane. The enzyme 1-acyl-sn-glycerol-3-phosphate acyltransferase converts LPA into phosphatidic acid (1,2-diacyl-sn-glycerol 3-phosphate) by esterifying an acyl-group to the sn-2 position of the glycerol backbone. Next, magnesium-dependent phosphatidate phosphatase catalyzes the conversion of phosphatidic acid into diacylglycerol. Last, the enzyme diacylglycerol O-acyltransferase synthesizes triacylglycerol from diacylglycerol and a fatty acyl-CoA.

Proteins
Glycerol-3-phosphate dehydrogenase [NAD(+)], cytoplasmic (GPD1, Q5EA88); Dihydroxyacetone phosphate acyltransferase (GNPAT, A4IF87); Lipin 1 (LPIN1, E1BPE8); Diacylglycerol O-acyltransferase 1 (DGAT1, Q8MK44); 1-acyl-sn-glycerol-3-phosphate acyltransferase alpha (AGPAT1, Q95JH2)

Metabolites
Coenzyme A; DG(18:2(9Z,12Z)/18:2(9Z,12Z)/0:0); Dihydroxyacetone phosphate; Erucoyl-CoA; Glycerol 3-phosphate; Hydrogen Ion; LPA(18:2(9Z,12Z)/0:0); Linoleoyl-CoA; NAD; NADH; PA(18:2(9Z,12Z)/18:2(9Z,12Z)); Phosphate; TG(18:2(9Z,12Z)/18:2(9Z,12Z)/22:1(13Z)); Water

Reactions
1. NADH + Dihydroxyacetone phosphate + Hydrogen Ion => NAD + Glycerol 3-phosphate; enzyme: Glycerol-3-phosphate dehydrogenase [NAD(+)], cytoplasmic (GPD1)
2. Linoleoyl-CoA + Glycerol 3-phosphate => Coenzyme A + LPA(18:2(9Z,12Z)/0:0); enzyme: Dihydroxyacetone phosphate acyltransferase (GNPAT)
3. Transport: LPA(18:2(9Z,12Z)/0:0) [Mitochondrial Outer Membrane] => LPA(18:2(9Z,12Z)/0:0) [Endoplasmic Reticulum Membrane]
4. Linoleoyl-CoA + LPA(18:2(9Z,12Z)/0:0) => Coenzyme A + PA(18:2(9Z,12Z)/18:2(9Z,12Z)); enzyme: 1-acyl-sn-glycerol-3-phosphate acyltransferase alpha (AGPAT1)
5. Water + PA(18:2(9Z,12Z)/18:2(9Z,12Z)) => DG(18:2(9Z,12Z)/18:2(9Z,12Z)/0:0) + Phosphate; enzyme: Lipin 1 (LPIN1)
6. DG(18:2(9Z,12Z)/18:2(9Z,12Z)/0:0) + Erucoyl-CoA => Coenzyme A + TG(18:2(9Z,12Z)/18:2(9Z,12Z)/22:1(13Z)); enzyme: Diacylglycerol O-acyltransferase 1 (DGAT1)

Linked pathways
Glycolysis via Dihydroxyacetone phosphate

References
PMID 8944226, PMID 16305752, PMID 11860120, PMID 19393038, PMID 11827942, PMID 12077321